One subsystem of 47715.587 (emmamglass/ProbioticsAndWomensHealth), a genome-scale metabolic model of Lacticaseibacillus rhamnosus: 5 reactions and 6 genes.
The model file names no subsystems; reactions are grouped by the subsystem or pathway that their identifiers have in BiGG, VMH, KEGG or MetaCyc, so a group may be only a fragment of its pathway.
The model names genes by KEGG entries, such as lrh:LGG_02782. These are probably homologs, not this organism's own genes.

- 3-phosphoadenylylsulfate + H2O → APS + Phosphate in the cytosol. 3'-Phospho-5'-Adenylyl Sulfate 3'-Phosphohydrolase (EC 3.1.3.7), encoded by lrh:LGG_02782 or apoc:APORC_0278 or lrh:LGG_00763.
- HCN + H2S2O3 ⇌ Thiocyanate + H+ + Sulfite in the cytosol. thiosulfate:cyanide sulfurtranserase (EC 2.8.1.1), encoded by bri:FDF13_08965.
- Alkanesulfonate + O2 + FMNH2 ⇌ H2O + FMN + Sulfite + RCHO in the cytosol. alkanesulfonate, reduced-FMN:oxygen oxidoreductase (EC 1.14.14.5), encoded by hah:Halar_2783 or pam:PANA_1376.
- 5 H2O + 8 Cytochrome c3+ + H2S2O3 ⇌ 2 Sulfate + 11 H+ + 8 Cytochrome c2+ in the cytosol. rxn40040_c, no gene assigned.
- H2O + Homocysteine → NH3 + H+ + 2-Oxobutyrate + H2S in the cytosol. L-Homocysteine Hydrogen-Sulfide-Lyase (Deaminating; 2-Oxobutanoate-Forming) (EC 4.4.1.2), no gene assigned.

Genes: lrh:LGG_02782, apoc:APORC_0278, lrh:LGG_00763, bri:FDF13_08965, hah:Halar_2783, pam:PANA_1376

Subsystem: Sulfur metabolism